Cysteine and methionine metabolism in an organism or community that the file does not name
Subsystem of Aliivibrio_sp_A16_bc60_testmultiplegenomes (TheMEMOLab/SalmonMicrobialGenomeAtlas_SMGA), a genome-scale metabolic model of an organism or community that the file does not name. It holds 16 reactions and 14 genes.
The model file names no subsystems; reactions are grouped by the subsystem or pathway that their identifiers have in BiGG, VMH, KEGG or MetaCyc, so a group may be only a fragment of its pathway.

- H2O + S-Adenosyl-L-homocysteine -> Adenosine + L-Homocysteine in the cytosol. S Adenosyl L homocysteine hydrolase (EC 3.3.1.1), encoded by unknown gene.
- L-Homocysteine + 5-Methyltetrahydrofolate <-> L-Methionine + 5,6,7,8-Tetrahydrofolate in the cytosol. 5 Methyltetrahydrofolate L homocysteine S methyltransferase (EC 2.1.1.13), encoded by Aliivibrio_sp._A16_bc60__testmultiplegenomes.RAST.CDS.269.
- ATP + H2O + L-Methionine -> H+ + Phosphate + Diphosphate + S-Adenosyl-L-methionine in the cytosol. ATP L methionine S adenosyltransferase (EC 2.5.1.6), encoded by Aliivibrio_sp._A16_bc60__testmultiplegenomes.RAST.CDS.165.
- L-Homocysteine + 5mthglu <-> L-Methionine + thglu in the cytosol. 5 Methyltetrahydropteroyltri L glutamate L homocysteine S methyltransferase (EC 2.1.1.14), encoded by Aliivibrio_sp._A16_bc60__testmultiplegenomes.RAST.CDS.2494.
- H2O + L-Methionine + Oxidized thioredoxin <-> Reduced thioredoxin + L-Methionine Sulfoxide in the cytosol. L methionine oxidized thioredoxin S oxidoreductase (EC 1.8.4.13, 1.8.4.14), encoded by (Aliivibrio_sp._A16_bc60__testmultiplegenomes.RAST.CDS.959 or Aliivibrio_sp._A16_bc60__testmultiplegenomes.RAST.CDS.3044) or Aliivibrio_sp._A16_bc60__testmultiplegenomes.RAST.CDS.1951.
- H2O + S-Adenosyl-L-homocysteine <-> Adenine + S-Ribosyl-L-homocysteine in the cytosol. S Adenosyl L homocysteine homocysteinylribohydrolase (EC 3.2.2.9), encoded by Aliivibrio_sp._A16_bc60__testmultiplegenomes.RAST.CDS.1067.
- H2O + 5-Methylthioadenosine <-> Adenine + 5-Methylthio-D-ribose in the cytosol. Methylthioadenosine methylthioribohydrolase (EC 3.2.2.16, 3.2.2.9), encoded by Aliivibrio_sp._A16_bc60__testmultiplegenomes.RAST.CDS.1067 and Aliivibrio_sp._A16_bc60__testmultiplegenomes.RAST.CDS.1067.
- Acetyl-CoA + L-Serine -> CoA + O-Acetyl-L-serine in the cytosol. acetyl CoA L serine O acetyltransferase (EC 2.3.1.30), encoded by Aliivibrio_sp._A16_bc60__testmultiplegenomes.RAST.CDS.387.
- O-Acetyl-L-serine + Hydrogen sulfide -> Acetate + L-Cysteine in the cytosol. O3 acetyl L serine hydrogen sulfide 2 amino 2 carboxyethyltransferase (EC 2.5.1.47, 2.5.1.65), encoded by Aliivibrio_sp._A16_bc60__testmultiplegenomes.RAST.CDS.2685.
- L-Cysteine + O Acetyl L homoserine <-> H+ + Acetate + L-Cystathionine in the cytosol. O Acetyl L homoserine succinate lyase adding cysteine (EC 2.5.1.48), encoded by Aliivibrio_sp._A16_bc60__testmultiplegenomes.RAST.CDS.304.
- L-Cysteine + O Acetyl L homoserine <-> H+ + Acetate + L-Cystathionine in the cytosol. RXN 721d, encoded by Aliivibrio_sp._A16_bc60__testmultiplegenomes.RAST.CDS.304.
- L-Cysteine + O-Succinyl-L-homoserine <-> H+ + Succinate + L-Cystathionine in the cytosol. O Succinyl L homoserine succinate lyase adding cysteine (EC 2.5.1.48, 4.2.99.9), encoded by Aliivibrio_sp._A16_bc60__testmultiplegenomes.RAST.CDS.304.
- 2-Oxoglutarate + L-Cysteine <-> L-Glutamate + Mercaptopyruvate in the cytosol. L Cysteine 2 oxoglutarate aminotransferase (EC 2.6.1.1, 2.6.1.3), encoded by Aliivibrio_sp._A16_bc60__testmultiplegenomes.RAST.CDS.2739 or Aliivibrio_sp._A16_bc60__testmultiplegenomes.RAST.CDS.2186 or Aliivibrio_sp._A16_bc60__testmultiplegenomes.RAST.CDS.4226.
- Succinyl-CoA + L-Homoserine -> CoA + O-Succinyl-L-homoserine in the cytosol. Succinyl CoA L homoserine O succinyltransferase (EC 2.3.1.46), encoded by Aliivibrio_sp._A16_bc60__testmultiplegenomes.RAST.CDS.79.
- H2O + O-Succinyl-L-homoserine -> H+ + Ammonium + Succinate + 2-Oxobutanoate in the cytosol. O Succinyl L homoserine succinate lyase deaminating 2 oxobutanoate forming (EC 2.5.1.48, 4.3.1.-), encoded by Aliivibrio_sp._A16_bc60__testmultiplegenomes.RAST.CDS.304.
- Hydrogen sulfide + O-Succinyl-L-homoserine -> L-Homocysteine + Succinate in the cytosol. O4 succinyl L homoserine hydrogen sulfide S 3 amino 3 carboxypropyltransferase (EC 2.5.1.-, 2.5.1.48), encoded by Aliivibrio_sp._A16_bc60__testmultiplegenomes.RAST.CDS.304.

Genes: Aliivibrio_sp._A16_bc60__testmultiplegenomes.RAST.CDS.165, Aliivibrio_sp._A16_bc60__testmultiplegenomes.RAST.CDS.1067, Aliivibrio_sp._A16_bc60__testmultiplegenomes.RAST.CDS.387, Aliivibrio_sp._A16_bc60__testmultiplegenomes.RAST.CDS.2739, Aliivibrio_sp._A16_bc60__testmultiplegenomes.RAST.CDS.2186, Aliivibrio_sp._A16_bc60__testmultiplegenomes.RAST.CDS.4226, Aliivibrio_sp._A16_bc60__testmultiplegenomes.RAST.CDS.2685, Aliivibrio_sp._A16_bc60__testmultiplegenomes.RAST.CDS.269, Aliivibrio_sp._A16_bc60__testmultiplegenomes.RAST.CDS.304, Aliivibrio_sp._A16_bc60__testmultiplegenomes.RAST.CDS.79, Aliivibrio_sp._A16_bc60__testmultiplegenomes.RAST.CDS.2494, Aliivibrio_sp._A16_bc60__testmultiplegenomes.RAST.CDS.959, Aliivibrio_sp._A16_bc60__testmultiplegenomes.RAST.CDS.3044, Aliivibrio_sp._A16_bc60__testmultiplegenomes.RAST.CDS.1951